Cardiolipin Biosynthesis CL(i-13:0/i-24:0/a-25:0/i-22:0) (SMP0060608, PW061558)

Organism: Homo sapiens
Category: Disease

Steps:
1. NADH + Dihydroxyacetone phosphate + Hydrogen Ion => NAD + Glycerol 3-phosphate; catalyst: Glycerol-3-phosphate dehydrogenase [NAD(+)], cytoplasmic (GPD1)
2. Isotridecanoyl-CoA + Glycerol 3-phosphate => Coenzyme A + LPA(i-13:0/0:0); catalyst: Glycerol-3-phosphate acyltransferase 1, mitochondrial (GPAM)
3. Isotetracosanoyl-CoA + LPA(i-13:0/0:0) => Coenzyme A + PA(i-13:0/i-24:0); catalyst: 1-acyl-sn-glycerol-3-phosphate acyltransferase epsilon (AGPAT5)
4. Cytidine triphosphate + PA(i-13:0/i-24:0) => CDP-DG(i-13:0/i-24:0) + Pyrophosphate; catalyst: Phosphatidate cytidylyltransferase 2 (CDS2); EC 2.7.7.41
5. CDP-DG(i-13:0/i-24:0) + Glycerol 3-phosphate => Cytidine monophosphate + PGP(i-13:0/i-24:0); catalyst: CDP-diacylglycerol--glycerol-3-phosphate 3-phosphatidyltransferase, mitochondrial (PGS1); EC 2.7.8.5
6. Water + PGP(i-13:0/i-24:0) => PG(i-13:0/i-24:0) + Phosphate; catalyst: Phosphatidylglycerophosphatase and protein-tyrosine phosphatase 1 (PTPMT1)
7. PG(i-13:0/i-24:0) + CDP-DG(a-25:0/i-22:0) => Cytidine monophosphate + CL(i-13:0/i-24:0/a-25:0/i-22:0); catalyst: Cardiolipin synthase (CRLS1)

Linked pathways:
Glycolysis via Dihydroxyacetone phosphate

Proteins:
Phosphatidate cytidylyltransferase 2 (CDS2, O95674); Cardiolipin synthase (CRLS1, Q9UJA2); CDP-diacylglycerol--glycerol-3-phosphate 3-phosphatidyltransferase, mitochondrial (PGS1, Q32NB8); Glycerol-3-phosphate acyltransferase 1, mitochondrial (GPAM, Q9HCL2); Glycerol-3-phosphate dehydrogenase [NAD(+)], cytoplasmic (GPD1, P21695); Phosphatidylglycerophosphatase and protein-tyrosine phosphatase 1 (PTPMT1, Q8WUK0); 1-acyl-sn-glycerol-3-phosphate acyltransferase epsilon (AGPAT5, Q9NUQ2)

Metabolites:
CDP-DG(a-25:0/i-22:0); CDP-DG(i-13:0/i-24:0); CL(i-13:0/i-24:0/a-25:0/i-22:0); Coenzyme A; Cytidine monophosphate; Cytidine triphosphate; Dihydroxyacetone phosphate; Glycerol 3-phosphate; Hydrogen Ion; Isotetracosanoyl-CoA; Isotridecanoyl-CoA; LPA(i-13:0/0:0); NAD; NADH; PA(i-13:0/i-24:0); PG(i-13:0/i-24:0); PGP(i-13:0/i-24:0); Phosphate; Pyrophosphate; Water

Description:
Cardiolipin (CL) is an important component of the inner mitochondrial membrane where it constitutes about 20% of the total lipid composition. It is essential for the optimal function of numerous enzymes that are involved in mitochondrial energy metabolism. (Wikipedia) Cardiolipin biosynthesis occurs mainly in the mitochondria, but there also exists an alternative synthesis route for CDP-diacylglycerol that takes place in the endoplasmic reticulum. This second route may supplement this pathway. All membrane-localized enzymes are coloured dark green in the image. First, dihydroxyacetone phosphate (or glycerone phosphate) from glycolysis is used by the cytosolic enzyme glycerol-3-phosphate dehydrogenase [NAD(+)] to synthesize sn-glycerol 3-phosphate. Second, the mitochondrial outer membrane enzyme glycerol-3-phosphate acyltransferase esterifies an acyl-group to the sn-1 position of sn-glycerol 3-phosphate to form 1-acyl-sn-glycerol 3-phosphate (lysophosphatidic acid or LPA). Third, the enzyme 1-acyl-sn-glycerol-3-phosphate acyltransferase converts LPA into phosphatidic acid (PA or 1,2-diacyl-sn-glycerol 3-phosphate) by esterifying an acyl-group to the sn-2 position of the glycerol backbone. PA is then transferred to the inner mitochondrial membrane to continue cardiolipin synthesis. Fourth, magnesium-dependent phosphatidate cytidylyltransferase catalyzes the conversion of PA into CDP-diacylglycerol. Fifth, CDP-diacylglycerol--glycerol-3-phosphate 3-phosphatidyltransferase synthesizes phosphatidylglycerophosphate (PGP). Sixth, phosphatidylglycerophosphatase and protein-tyrosine phosphatase dephosphorylates PGP to form phosphatidylglycerol (PG). Last, cardiolipin synthase catalyzes the synthesis of cardiolipin by transferring a phosphatidyl group from a second CDP-diacylglycerol to PG. It requires a divalent metal cation cofactor. Newly synthesized cardiolipins undergo remodeling, a process carried out by the enzyme tafazzin. A mutated tafazzin gene disrupts this post-synthetic remodeling and causes Barth syndrome (BTHS), an X-linked human disease (PMID: 16973164). BTHS patients seem to lack acyl specificity and consequently, many potential cardiolipin species can exist (PMID: 16226238).

References:
PMID 16678169, PMID 21173190, PMID 22409430, PMID 18238778, PMID 16460752, PMID 24549054, PMID 7772607, PMID 14702039, PMID 17974005